Transport in Caryophanales bacterium UBA3789
Subsystem of 1950268.0 (lanl/friendlyNets), a genome-scale metabolic model of Caryophanales bacterium UBA3789. It holds 80 reactions and 34 genes.
The model file names no subsystems; reactions are grouped by the subsystem or pathway that their identifiers have in BiGG, VMH, KEGG or MetaCyc, so a group may be only a fragment of its pathway.

1. D-galactose transport via ABC system
   Galactose [extracellular space] + H2O [cytosol] + ATP [cytosol] → Galactose [cytosol] + ADP [cytosol] + Phosphate [cytosol] + H+ [cytosol]
   Genes: MCI7213266.1 or MCI7213269.1 or MCI7213267.1

2. Lead (Pb+2) ABC transporter
   Pb [cytosol] + H2O [cytosol] + ATP [cytosol] → Pb [extracellular space] + ADP [cytosol] + Phosphate [cytosol] + H+ [cytosol]
   Genes: MCI7212534.1 or MCI7213708.1 or MCI7213379.1

3. oligopeptide-transporting ATPase, EC 3.6.3.23, 3.A.1.5.-
   L-alanylglycine [extracellular space] + H2O [cytosol] + ATP [cytosol] → L-alanylglycine [cytosol] + ADP [cytosol] + Phosphate [cytosol] + H+ [cytosol]
   Genes: MCI7213590.1

4. Dipeptide transport via ABC system (ala-thr), EC 3.A.1.5.-
   ala-L-Thr-L [extracellular space] + H2O [cytosol] + ATP [cytosol] → ala-L-Thr-L [cytosol] + ADP [cytosol] + Phosphate [cytosol] + H+ [cytosol]
   Genes: MCI7213590.1

5. Dipeptide transport via ABC system (ala-glu), EC 3.A.1.5.-
   ala-L-glu-L [extracellular space] + H2O [cytosol] + ATP [cytosol] → ala-L-glu-L [cytosol] + ADP [cytosol] + Phosphate [cytosol] + H+ [cytosol]
   Genes: MCI7213590.1

6. Cadmium-translocating P-type ATPase, EC 3.6.3.3, 3.6.3.46, 3.A.3.-.-
   Cd2+ [cytosol] + H2O [cytosol] + ATP [cytosol] → Cd2+ [extracellular space] + ADP [cytosol] + Phosphate [cytosol] + H+ [cytosol]
   Genes: MCI7212534.1 or MCI7213708.1 or MCI7213379.1

7. Cob(1)alamin transport via ABC system (periplasm), EC 3.6.3.33
   Cbl [extracellular space] + H2O [cytosol] + ATP [cytosol] → Cbl [cytosol] + ADP [cytosol] + Phosphate [cytosol] + H+ [cytosol]
   Genes: MCI7212549.1

8. oligopeptide-transporting ATPase, EC 3.6.3.23, 3.A.1.5.-
   Cys-Gly [extracellular space] + H2O [cytosol] + ATP [cytosol] → Cys-Gly [cytosol] + ADP [cytosol] + Phosphate [cytosol] + H+ [cytosol]
   Genes: MCI7213591.1 or MCI7213590.1

9. potassium irreversible transport via proton symporter, EC 2.A.37.-.-
   H+ [extracellular space] + K+ [extracellular space] ⇌ K+ [cytosol] + H+ [cytosol]
   Genes: MCI7213829.1

10. oligopeptide-transporting ATPase, EC 3.6.3.23, 3.A.1.5.-
   Gly-Met [extracellular space] + H2O [cytosol] + ATP [cytosol] → Gly-Met [cytosol] + ADP [cytosol] + Phosphate [cytosol] + H+ [cytosol]
   Genes: MCI7213590.1

11. phosphate-transporting ATPase, EC 3.6.3.27, 3.A.1.7.-, 7.3.2.1
   Phosphate [extracellular space] + H2O [cytosol] + ATP [cytosol] → ADP [cytosol] + 2 Phosphate [cytosol] + H+ [cytosol]
   Genes: MCI7213564.1 or MCI7213028.1 or MCI7213557.1

12. nonpolar-amino-acid-transporting ATPase, EC 3.6.3.22
   L-Methionine [extracellular space] + H2O [cytosol] + ATP [cytosol] → L-Methionine [cytosol] + ADP [cytosol] + Phosphate [cytosol] + H+ [cytosol]
   Genes: MCI7212944.1

13. oligopeptide-transporting ATPase, EC 3.6.3.23, 3.A.1.5.-
   ala-L-asp-L [extracellular space] + H2O [cytosol] + ATP [cytosol] → ala-L-asp-L [cytosol] + ADP [cytosol] + Phosphate [cytosol] + H+ [cytosol]
   Genes: MCI7213590.1

14. Gly-Phe ABC transporters, EC 3.A.1.5.-
   Gly-Phe [extracellular space] + H2O [cytosol] + ATP [cytosol] → ADP [cytosol] + Phosphate [cytosol] + H+ [cytosol] + Gly-Phe [cytosol]
   Genes: MCI7213590.1

15. spermidine transport via ABC system, EC 3.6.3.31
   Spermidine [extracellular space] + H2O [cytosol] + ATP [cytosol] → Spermidine [cytosol] + ADP [cytosol] + Phosphate [cytosol] + H+ [cytosol]
   Genes: MCI7213791.1 or MCI7213304.1 or MCI7213006.1 or MCI7213792.1

16. Gly-Cys ABC transporters, EC 3.A.1.5.-
   Gly-Cys [extracellular space] + H2O [cytosol] + ATP [cytosol] → ADP [cytosol] + Phosphate [cytosol] + H+ [cytosol] + Gly-Cys [cytosol]
   Genes: MCI7213588.1 or MCI7213219.1 or MCI7213220.1 or MCI7213589.1 or MCI7213590.1

17. putrescine transport via ABC system, EC 3.6.3.31
   Putrescine [extracellular space] + H2O [cytosol] + ATP [cytosol] → Putrescine [cytosol] + ADP [cytosol] + Phosphate [cytosol] + H+ [cytosol]
   Genes: MCI7213791.1 or MCI7213304.1 or MCI7213006.1 or MCI7213792.1

18. oligopeptide-transporting ATPase, EC 3.6.3.23, 3.A.1.5.-
   Gly-Gln [extracellular space] + H2O [cytosol] + ATP [cytosol] → ADP [cytosol] + Phosphate [cytosol] + H+ [cytosol] + Gly-Gln [cytosol]
   Genes: MCI7213590.1

19. ATP phosphohydrolase (vitamin B12-importing), EC 3.6.3.33
   Vitamin B12r [extracellular space] + H2O [cytosol] + ATP [cytosol] → Vitamin B12r [cytosol] + ADP [cytosol] + Phosphate [cytosol] + H+ [cytosol]
   Genes: MCI7212549.1

20. iron (II) transport via diffusion (extracellular to periplasm)
   Fe2+ [cytosol] ⇌ Fe2+ [extracellular space]
   Genes: MCI7212671.1

21. Maltose-ABC transport, EC 3.6.3.18, 3.6.3.19, 3.A.1.1.-
   Maltose [extracellular space] + H2O [cytosol] + ATP [cytosol] → ADP [cytosol] + Phosphate [cytosol] + H+ [cytosol] + Maltose [cytosol]
   Genes: MCI7212922.1 or MCI7212640.1 or MCI7212923.1

22. Gly-Try ABC transporters, EC 3.A.1.5.-
   Gly-Tyr [extracellular space] + H2O [cytosol] + ATP [cytosol] → ADP [cytosol] + Phosphate [cytosol] + H+ [cytosol] + Gly-Tyr [cytosol]
   Genes: MCI7213590.1

23. Proton sodium antiport
   Na+ [extracellular space] + H+ [cytosol] ⇌ Na+ [cytosol] + H+ [extracellular space]
   Genes: MCI7212538.1 or MCI7212538.1

24. phosphonate-transporting ATPase, EC 3.6.3.28, 7.3.2.2
   Phosphonate [extracellular space] + H2O [cytosol] + ATP [cytosol] → Phosphonate [cytosol] + ADP [cytosol] + Phosphate [cytosol] + H+ [cytosol]
   Genes: MCI7212904.1

25. Mercury (Hg+2) ABC transporter (periplasm)
   Hg2+ [cytosol] + H2O [cytosol] + ATP [cytosol] → Hg2+ [extracellular space] + ADP [cytosol] + Phosphate [cytosol] + H+ [cytosol]
   Genes: MCI7212534.1 or MCI7213708.1 or MCI7213379.1

26. oligopeptide-transporting ATPase, EC 3.6.3.23, 3.A.1.5.-
   Ala-Leu [extracellular space] + H2O [cytosol] + ATP [cytosol] → ADP [cytosol] + Phosphate [cytosol] + H+ [cytosol] + Ala-Leu [cytosol]
   Genes: MCI7213590.1

27. oligopeptide-transporting ATPase, EC 3.6.3.23
   gly-asp-L [extracellular space] + H2O [cytosol] + ATP [cytosol] → ADP [cytosol] + Phosphate [cytosol] + H+ [cytosol] + gly-asp-L [cytosol]
   Genes: MCI7213590.1

28. phosphate transport in/out via three Na+ symporter, EC 2.A.58.-.-
   Phosphate [extracellular space] + 3 Na+ [extracellular space] ⇌ Phosphate [cytosol] + 3 Na+ [cytosol]
   Genes: MCI7212948.1

29. Dipeptide transport via ABC system (gly-pro-L), EC 3.A.1.5.-
   gly-pro-L [extracellular space] + H2O [cytosol] + ATP [cytosol] → ADP [cytosol] + Phosphate [cytosol] + H+ [cytosol] + gly-pro-L [cytosol]
   Genes: MCI7213590.1

30. Gly-Leu ABC transporters, EC 3.A.1.5.-
   Gly-Leu [extracellular space] + H2O [cytosol] + ATP [cytosol] → ADP [cytosol] + Phosphate [cytosol] + H+ [cytosol] + Gly-Leu [cytosol]
   Genes: MCI7213590.1

31. Biotin ABC transporter
   BIOT [extracellular space] + H2O [cytosol] + ATP [cytosol] → ADP [cytosol] + Phosphate [cytosol] + H+ [cytosol] + BIOT [cytosol]
   Genes: MCI7212742.1 or MCI7213623.1 or MCI7212597.1

32. potassium transport out via proton antiport, EC 2.A.37.-.-
   H+ [extracellular space] + K+ [cytosol] ⇌ H+ [cytosol] + K+ [extracellular space]
   Genes: MCI7213827.1

33. Vitamin ABC transport
   Vitamin B12 [extracellular space] + H2O [cytosol] + ATP [cytosol] → Vitamin B12 [cytosol] + ADP [cytosol] + Phosphate [cytosol] + H+ [cytosol]
   Genes: MCI7212549.1

34. Dipeptide transport via ABC system (gly-glu)
   gly-glu-L [extracellular space] + H2O [cytosol] + ATP [cytosol] → ADP [cytosol] + Phosphate [cytosol] + H+ [cytosol] + gly-glu-L [cytosol]
   Genes: MCI7213590.1

35. oligopeptide-transporting ATPase, EC 3.6.3.23, 3.A.1.5.-
   Ala-Gln [extracellular space] + H2O [cytosol] + ATP [cytosol] → ADP [cytosol] + Phosphate [cytosol] + H+ [cytosol] + Ala-Gln [cytosol]
   Genes: MCI7213590.1

36. Uracil permease, EC 2.A.40.-.-
   Uracil [extracellular space] + H+ [extracellular space] ⇌ H+ [cytosol] + Uracil [cytosol]
   Genes: MCI7213576.1 or MCI7213576.1

37. Dipeptide transport via ABC system (met-ala), EC 3.A.1.5.-
   met-L-ala-L [extracellular space] + H2O [cytosol] + ATP [cytosol] → ADP [cytosol] + Phosphate [cytosol] + H+ [cytosol] + met-L-ala-L [cytosol]
   Genes: MCI7213590.1

38. Dipeptide transport via ABC system (gly-asn), EC 3.A.1.5.-
   gly-asn-L [extracellular space] + H2O [cytosol] + ATP [cytosol] → gly-asn-L [cytosol] + ADP [cytosol] + Phosphate [cytosol] + H+ [cytosol]
   Genes: MCI7213590.1

39. oligopeptide-transporting ATPase, EC 3.6.3.23, 3.A.1.5.-
   Ala-His [extracellular space] + H2O [cytosol] + ATP [cytosol] → ADP [cytosol] + Phosphate [cytosol] + H+ [cytosol] + Ala-His [cytosol]
   Genes: MCI7213590.1

40. Adenosylcobalamin transport via ABC system (periplasm), EC 3.6.3.33
   Calomide [extracellular space] + H2O [cytosol] + ATP [cytosol] → Calomide [cytosol] + ADP [cytosol] + Phosphate [cytosol] + H+ [cytosol]
   Genes: MCI7212549.1

41. D-alanyl-D-alanine (DalaDala) transport via ABC system (periplasm), EC 3.6.3.23
   Ala-Ala [extracellular space] + H2O [cytosol] + ATP [cytosol] → Ala-Ala [cytosol] + ADP [cytosol] + Phosphate [cytosol] + H+ [cytosol]
   Genes: MCI7213591.1

42. H2Ot5
   H2O [cytosol] → H2O [extracellular space]

43. Mg2+-importing ATPase, EC 3.6.3.2, 7.2.2.m
   Mg [extracellular space] + H2O [cytosol] + ATP [cytosol] → Mg [cytosol] + ADP [cytosol] + Phosphate [cytosol] + H+ [cytosol]

44. ATP phosphohydrolase (ferric-ion-transporting), EC 3.6.3.30, 7.2.2.e
   fe3 [extracellular space] + H2O [cytosol] + ATP [cytosol] → fe3 [cytosol] + ADP [cytosol] + Phosphate [cytosol] + H+ [cytosol]

45. CO2 transporter via diffusion
   CO2 [extracellular space] ⇌ CO2 [cytosol]

46. AMP transport in/out via proton symport
   AMP [extracellular space] + H+ [extracellular space] → AMP [cytosol] + H+ [cytosol]

47. CoA transporter
   CoA [extracellular space] → CoA [cytosol]

48. calcium transport in/out via proton antiporter, EC 2.A.19.-.-
   Ca2+ [extracellular space] + H+ [cytosol] → Ca2+ [cytosol] + H+ [extracellular space]

49. Transport of thymidine, extracellular
   H+ [extracellular space] + Thymidine [extracellular space] → H+ [cytosol] + Thymidine [cytosol]

50. Fatty acid (dodecanoate) transport via facilitated irreversible diffusion (extracellular to periplasm)
   ddca [extracellular space] → ddca [cytosol]

51. Transport of 7,8-diaminononanoate, extracellular
   7-8-Diaminononanoate [cytosol] + H+ [cytosol] → H+ [extracellular space] + 7-8-Diaminononanoate [extracellular space]

52. S-adenosylmethionine permease SAM3
   S-Adenosyl-L-methionine [extracellular space] + H+ [extracellular space] → S-Adenosyl-L-methionine [cytosol] + H+ [cytosol]

53. Branched chain amino acid:H+ symporter (Isoleucine)
   H+ [extracellular space] + L-Isoleucine [extracellular space] → H+ [cytosol] + L-Isoleucine [cytosol]

54. ARGt2
   L-Arginine [extracellular space] + H+ [extracellular space] → L-Arginine [cytosol] + H+ [cytosol]

55. riboflavin transport in via proton symport
   H+ [extracellular space] + Riboflavin [extracellular space] → H+ [cytosol] + Riboflavin [cytosol]

56. deoxyinosine transport in via proton symport (periplasm)
   H+ [extracellular space] + Deoxyinosine [extracellular space] → H+ [cytosol] + Deoxyinosine [cytosol]

57. Heme transport via ABC system
   H2O [cytosol] + ATP [cytosol] + Heme [extracellular space] → ADP [cytosol] + Phosphate [cytosol] + Heme [cytosol] + H+ [cytosol]

58. Thiamine transporter
   H+ [extracellular space] + Thiamin [extracellular space] → Thiamin [cytosol] + H+ [cytosol]

59. L-lysine transport in via proton symport (periplasm)
   L-Lysine [extracellular space] + H+ [extracellular space] → L-Lysine [cytosol] + H+ [cytosol]

60. chorismate transport in/out via proton symport
   H+ [extracellular space] + Chorismate [extracellular space] → H+ [cytosol] + Chorismate [cytosol]

61. ZN2t4
   Zn2+ [extracellular space] + H+ [cytosol] + K+ [cytosol] → Zn2+ [cytosol] + H+ [extracellular space] + K+ [extracellular space]

62. L-tryptophan transport in via proton symport, EC 2.A.3.1.-
   L-Tryptophan [extracellular space] + H+ [extracellular space] → L-Tryptophan [cytosol] + H+ [cytosol]

63. NADP transporter
   NADP [extracellular space] → NADP [cytosol]

64. Tetradecanoate transport via proton symport
   H+ [extracellular space] + Myristic acid [extracellular space] → H+ [cytosol] + Myristic acid [cytosol]

65. manganese transport in via proton symport, EC 2.A.55.-.-
   Mn2+ [extracellular space] + H+ [extracellular space] → Mn2+ [cytosol] + H+ [cytosol]

66. cobalt (Co+2) transport via diffusion (extracellular to periplasm)
   Co2+ [extracellular space] → Co2+ [cytosol]

67. Transport of 8-amino-7-oxononanoate, extracellular
   H+ [extracellular space] + 8-Amino-7-oxononanoate [extracellular space] → H+ [cytosol] + 8-Amino-7-oxononanoate [cytosol]

68. M-diaminopimelic acid ABC transport (periplasm), EC 7.4.2.-
   H2O [cytosol] + ATP [cytosol] + meso-2,6-Diaminopimelate [extracellular space] → ADP [cytosol] + Phosphate [cytosol] + H+ [cytosol] + meso-2,6-Diaminopimelate [cytosol]

69. L-valine transport in via proton symport
   H+ [extracellular space] + L-Valine [extracellular space] → H+ [cytosol] + L-Valine [cytosol]

70. folate transport via proton simport
   H+ [extracellular space] + Folate [extracellular space] → H+ [cytosol] + Folate [cytosol]

71. 1,2 diacylglycerol transport via flipping (periplasm to cytoplasm, n-C18:0)
   1,2-Diacyl-sn-glycerol dioctadecanoyl [extracellular space] → 1,2-Diacyl-sn-glycerol dioctadecanoyl [cytosol]

72. Reduced glutathione via ABC system (periplasm), EC 7.4.2.i
   H2O [cytosol] + ATP [cytosol] + GSH [extracellular space] → ADP [cytosol] + Phosphate [cytosol] + GSH [cytosol] + H+ [cytosol]

73. TRANS-RXNAVI-26732
   H2O [cytosol] + ATP [cytosol] + Glycerol [extracellular space] → ADP [cytosol] + Phosphate [cytosol] + H+ [cytosol] + Glycerol [cytosol]

74. Chloride/proton antiport
   H+ [cytosol] + 2 Cl- [extracellular space] → H+ [extracellular space] + 2 Cl- [cytosol]

75. magnesium (Mg+2) transport in/out via proton antiport (periplasm)
   2 H+ [cytosol] + Mg [extracellular space] → 2 H+ [extracellular space] + Mg [cytosol]

76. TRANS-RXNBWI-115525
   H+ [cytosol] + fe3 [extracellular space] → H+ [extracellular space] + fe3 [cytosol]

77. Copper transport via ABC system
   Cu2+ [extracellular space] + H2O [cytosol] + ATP [cytosol] → Cu2+ [cytosol] + ADP [cytosol] + Phosphate [cytosol] + H+ [cytosol]
   Genes: MCI7212534.1 or MCI7213708.1 or MCI7213379.1

78. Copper-transporting ATPase, EC 3.6.3.-, 3.6.3.4, 3.A.3.-.-
   H2O [cytosol] + ATP [cytosol] + Cu2+ [cytosol] → ADP [cytosol] + Phosphate [cytosol] + Cu2+ [extracellular space] + H+ [cytosol]
   Genes: MCI7212534.1 or MCI7213708.1 or MCI7213379.1

79. cytochrome-aa oxidase (2 protons translocated)
   cytochrome-aa-red [cytosol] + 0.5 O2 [cytosol] + 4 H+ [cytosol] → cytochrome-aa-ox [cytosol] + H2O [cytosol] + 2 H+ [extracellular space]

80. cytochrome-aa reductase (menaquinol: 2 protons)
   Menaquinol 8 [cytosol] + cytochrome-aa-ox [cytosol] → 2 H+ [extracellular space] + Menaquinone 8 [cytosol] + cytochrome-aa-red [cytosol]